Cardiolipin Biosynthesis CL(a-13:0/19:0/i-19:0/i-20:0) (SMP0327918)

Organism: Mus musculus
Category: Metabolite Pathway / Metabolic

Summary
Cardiolipin (CL) is an important component of the inner mitochondrial membrane where it constitutes about 20% of the total lipid composition. It is essential for the optimal function of numerous enzymes that are involved in mitochondrial energy metabolism (Wikipedia). Cardiolipin biosynthesis occurs mainly in the mitochondria, but there also exists an alternative synthesis route for CDP-diacylglycerol that takes place in the endoplasmic reticulum. This second route may supplement this pathway. All membrane-localized enzymes are coloured dark green in the image. First, dihydroxyacetone phosphate (or glycerone phosphate) from glycolysis is used by the cytosolic enzyme glycerol-3-phosphate dehydrogenase [NAD(+)] to synthesize sn-glycerol 3-phosphate. Second, the mitochondrial outer membrane enzyme glycerol-3-phosphate acyltransferase esterifies an acyl-group to the sn-1 position of sn-glycerol 3-phosphate to form 1-acyl-sn-glycerol 3-phosphate (lysophosphatidic acid or LPA). Third, the enzyme 1-acyl-sn-glycerol-3-phosphate acyltransferase converts LPA into phosphatidic acid (PA or 1,2-diacyl-sn-glycerol 3-phosphate) by esterifying an acyl-group to the sn-2 position of the glycerol backbone. PA is then transferred to the inner mitochondrial membrane to continue cardiolipin synthesis. Fourth, magnesium-dependent phosphatidate cytidylyltransferase catalyzes the conversion of PA into CDP-diacylglycerol. Fifth, CDP-diacylglycerol--glycerol-3-phosphate 3-phosphatidyltransferase synthesizes phosphatidylglycerophosphate (PGP). Sixth, phosphatidylglycerophosphatase and protein-tyrosine phosphatase dephosphorylates PGP to form phosphatidylglycerol (PG). Last, cardiolipin synthase catalyzes the synthesis of cardiolipin by transferring a phosphatidyl group from a second CDP-diacylglycerol to PG. It requires a divalent metal cation cofactor.

Reactions among these elements
1. Dihydroxyacetone phosphate + NADH => Glycerol 3-phosphate + NAD; catalyst: Glycerol-3-phosphate dehydrogenase [NAD(+)], cytoplasmic (Gpd1)
2. Anteisotridecanoyl-CoA + Glycerol 3-phosphate => Coenzyme A + LysoPA(a-13:0/0:0); catalyst: Glycerol-3-phosphate acyltransferase

Proteins
Glycerol-3-phosphate dehydrogenase [NAD(+)], cytoplasmic (Gpd1, P13707); Glycerol-3-phosphate dehydrogenase [NAD(+)], cytoplasmic (Gpd1, Q5DTS5); 1-Acyl-sn-glycerol-3-phosphate acyltransferase epsilon (Agpat5, Q9D1E8); 1-acyl-sn-glycerol-3-phosphate acyltransferase epsilon (Agpat5, Q8CGN6); Phosphatidate cytidylyltransferase 2 (Cds2, Q99L43); Phosphatidate cytidylyltransferase 2 (Cds2, Q6NSU1); CDP-diacylglycerol--glycerol-3-phosphate 3-phosphatidyltransferase, mitochondrial (Pgs1, Q8BHF7); CDP-diacylglycerol--glycerol-3-phosphate 3-phosphatidyltransferase, mitochondrial (Pgs1, Q8R4R7); Phosphatidylglycerophosphatase and protein-tyrosine phosphatase 1 (Ptpmt1, Q66GT5); Phosphatidylglycerophosphatase and protein-tyrosine phosphatase 1 (Ptpmt1, Q9D622); Glycerol-3-phosphate acyltransferase; Cardiolipin synthase

Genes in the diagram
Gpam, Crls1

Metabolites
Anteisotridecanoyl-CoA; CDP-DG(i-19:0/i-20:0); Coenzyme A; Cytidine monophosphate; Cytidine triphosphate; Dihydroxyacetone phosphate; Glycerol 3-phosphate; Hydrogen Ion; LysoPA(a-13:0/0:0); NAD; NADH; Nonadecanoyl-CoA; PG(16:0/16:0); Phosphate; Pyrophosphate; Water

References
PMID 3027100, PMID 3755721, PMID 3015943, PMID 1721057, PMID 16682971, PMID 16141072